L-carnitine degradation III in an organism or community that the file does not name
Subsystem of Fischerella-sp-NIES-3754 (paromita98/RECONSTRUCTION-OF-GENOME-SCALE-METABOLIC-MODEL), a genome-scale metabolic model of an organism or community that the file does not name. It holds 4 reactions and 3 genes.

- NAD + L-Malate => CO2 + Pyruvate + NADH in the cytosol. (S)-malate:NAD+ oxidoreductase (decarboxylating) (EC 1.1.1.38), encoded by NZ_AP017305_1_3159611_3160846. KEGG R00214; MetaNetX MNXR101446.
- H+ + Oxaloacetate => CO2 + Pyruvate in the cytosol. oxaloacetate carboxy-lyase (pyruvate-forming) (EC 1.1.1.38), encoded by NZ_AP017305_1_3159611_3160846. KEGG R00217; MetaNetX MNXR102097.
- H2O + NADP + Acetaldehyde => 2 H+ + NADPH + Acetate in the cytosol. Acetaldehyde:NADP+ oxidoreductase (EC 1.2.1.5), encoded by NZ_AP017305_1_5583298_5581862. KEGG R00711; MetaNetX MNXR95750.
- H2O + NADP + 6-Oxohexanoate <=> 2 H+ + NADPH + Adipate in the cytosol. 6-Oxohexanoate:NADP oxidoreductase (EC 1.2.1.63), encoded by NZ_AP017305_1_5583304_5581871. KEGG R05099; MetaNetX MNXR109317.

Genes: NZ_AP017305_1_3159611_3160846, NZ_AP017305_1_5583298_5581862, NZ_AP017305_1_5583304_5581871